One subsystem of Aliivibrio_sp_A37_bc81_testmultiplegenomes (TheMEMOLab/SalmonMicrobialGenomeAtlas_SMGA), a genome-scale metabolic model of an organism or community that the file does not name: 18 reactions and 17 genes.

- L-aspartate + Water + O2 → Hydrogen peroxide + Ammonium + Oxaloacetate in the cytosol. L-aspartate oxidase (EC 1.4.3.16, 1.4.3.2), encoded by Aliivibrio_sp._A37_bc81__testmultiplegenomes.RAST.CDS.1578.
- L-aspartate + Fumarate → proton + Iminoaspartate + Succinate in the cytosol. L-aspartate oxidase (EC 1.5.99), no gene assigned.
- Dihydroxyacetone phosphate + Iminoaspartate → 2 Water + hydrogenphosphate + quinolinate(2-) in the cytosol. quinolinate synthase (EC 2.5.1.72), encoded by Aliivibrio_sp._A37_bc81__testmultiplegenomes.RAST.CDS.369.
- 2 proton + 5-Phospho-alpha-D-ribose 1-diphosphate + quinolinate(2-) → Carbon dioxide + Nicotinate D-ribonucleotide + Diphosphate in the cytosol. Nicotinate-Nucleotide Diphosphorylase (Carboxylating) (EC 2.4.2.19), encoded by Aliivibrio_sp._A37_bc81__testmultiplegenomes.RAST.CDS.1667.
- ATP + proton + Nicotinate D-ribonucleotide → Deamino-NAD+ + Diphosphate in the cytosol. Nicotinate-Nucleotide Adenylyltransferase (EC 2.7.7.1, 2.7.7.18), encoded by Aliivibrio_sp._A37_bc81__testmultiplegenomes.RAST.CDS.3054.
- ATP + Deamino-NAD+ + Ammonium → AMP + proton + Nicotinamide adenine dinucleotide + Diphosphate in the cytosol. NAD synthase (nh3) (EC 6.3.1.5, 6.3.5.1), encoded by Aliivibrio_sp._A37_bc81__testmultiplegenomes.RAST.CDS.3055.
- 5,6-Dimethylbenzimidazole + Nicotinate D-ribonucleotide → N1-(5-Phospho-alpha-D-ribosyl)-5,6-dimethylbenzimidazole + proton + Nicotinate in the cytosol. Nicotinate-nucleotide dimethylbenzimidazole phosphoribosyltransferase (EC 2.4.2.21), no gene assigned.
- proton + Nicotinate + alpha-D-Ribose 1-phosphate ⇌ Nicotinate D-ribonucleoside + hydrogenphosphate in the cytosol. nucleotide phosphatase (EC 2.4.2.1), encoded by Aliivibrio_sp._A37_bc81__testmultiplegenomes.RAST.CDS.2575 or Aliivibrio_sp._A37_bc81__testmultiplegenomes.RAST.CDS.3228.
- Water + Nicotinate D-ribonucleotide → Nicotinate D-ribonucleoside + hydrogenphosphate in the cytosol. Nicotinate D-Ribonucleotide Phosphohydrolase (EC 3.1.3.-, 3.1.3.5), encoded by Aliivibrio_sp._A37_bc81__testmultiplegenomes.RAST.CDS.1551 or (Aliivibrio_sp._A37_bc81__testmultiplegenomes.RAST.CDS.162 or Aliivibrio_sp._A37_bc81__testmultiplegenomes.RAST.CDS.3237) or (Aliivibrio_sp._A37_bc81__testmultiplegenomes.RAST.CDS.1551 or Aliivibrio_sp._A37_bc81__testmultiplegenomes.RAST.CDS.2105).
- Water + NMN ⇌ Ammonium + Nicotinate D-ribonucleotide in the cytosol. Nicotinamide-D-Ribonucleotide Amidohydrolase, encoded by Aliivibrio_sp._A37_bc81__testmultiplegenomes.RAST.CDS.2603.
- L-aspartate + O2 → Hydrogen peroxide + proton + Iminoaspartate in the cytosol. L-aspartate oxidase (EC 1.4.3.16), encoded by Aliivibrio_sp._A37_bc81__testmultiplegenomes.RAST.CDS.1578.
- Water + Nicotinamide adenine dinucleotide → AMP + 2 proton + NMN in the cytosol. NAD diphosphatase (EC 3.6.1.22, 3.6.1.9), encoded by Aliivibrio_sp._A37_bc81__testmultiplegenomes.RAST.CDS.1878.
- ATP + proton + NMN → Nicotinamide adenine dinucleotide + Diphosphate in the cytosol. nicotinamide-nucleotide adenylyltransferase (EC 2.7.7.1, 2.7.7.18), encoded by Aliivibrio_sp._A37_bc81__testmultiplegenomes.RAST.CDS.3054.
- ATP + Nicotinamide adenine dinucleotide → ADP + proton + Nicotinamide adenine dinucleotide phosphate in the cytosol. NAD Kinase (EC 2.7.1.23), encoded by Aliivibrio_sp._A37_bc81__testmultiplegenomes.RAST.CDS.1511.
- dTTP + Nicotinamide adenine dinucleotide → dTDP + proton + Nicotinamide adenine dinucleotide phosphate in the cytosol. NAD kinase (dTTP) (EC 2.7.1.23), encoded by Aliivibrio_sp._A37_bc81__testmultiplegenomes.RAST.CDS.1511.
- hydrogenphosphate + N-Ribosylnicotinamide ⇌ proton + Nicotinamide + alpha-D-Ribose 1-phosphate in the cytosol. Purine-Nucleoside Phosphorylase (EC 2.4.2, 2.4.2.1), encoded by Aliivibrio_sp._A37_bc81__testmultiplegenomes.RAST.CDS.2575 or Aliivibrio_sp._A37_bc81__testmultiplegenomes.RAST.CDS.3228.
- Nicotinamide adenine dinucleotide + Nicotinamide adenine dinucleotide phosphate - reduced ⇌ Nicotinamide adenine dinucleotide - reduced + Nicotinamide adenine dinucleotide phosphate in the cytosol. NAD(P) transhydrogenase (B-specific), encoded by Aliivibrio_sp._A37_bc81__testmultiplegenomes.RAST.CDS.3039 or Aliivibrio_sp._A37_bc81__testmultiplegenomes.RAST.CDS.1915 or Aliivibrio_sp._A37_bc81__testmultiplegenomes.RAST.CDS.3039 or Aliivibrio_sp._A37_bc81__testmultiplegenomes.RAST.CDS.3038.
- 2 proton [extracellular space] + Nicotinamide adenine dinucleotide - reduced [cytosol] + Nicotinamide adenine dinucleotide phosphate [cytosol] → 2 proton [cytosol] + Nicotinamide adenine dinucleotide [cytosol] + Nicotinamide adenine dinucleotide phosphate - reduced [cytosol]. NAD(P) transhydrogenase (EC 1.6.1.1), encoded by Aliivibrio_sp._A37_bc81__testmultiplegenomes.RAST.CDS.3039 or Aliivibrio_sp._A37_bc81__testmultiplegenomes.RAST.CDS.3038 or Aliivibrio_sp._A37_bc81__testmultiplegenomes.RAST.CDS.3039 or Aliivibrio_sp._A37_bc81__testmultiplegenomes.RAST.CDS.1915.

Genes: Aliivibrio_sp._A37_bc81__testmultiplegenomes.RAST.CDS.1578, Aliivibrio_sp._A37_bc81__testmultiplegenomes.RAST.CDS.1878, Aliivibrio_sp._A37_bc81__testmultiplegenomes.RAST.CDS.1511, Aliivibrio_sp._A37_bc81__testmultiplegenomes.RAST.CDS.3055, Aliivibrio_sp._A37_bc81__testmultiplegenomes.RAST.CDS.3054, Aliivibrio_sp._A37_bc81__testmultiplegenomes.RAST.CDS.1667, Aliivibrio_sp._A37_bc81__testmultiplegenomes.RAST.CDS.2575, Aliivibrio_sp._A37_bc81__testmultiplegenomes.RAST.CDS.3228, Aliivibrio_sp._A37_bc81__testmultiplegenomes.RAST.CDS.1551, Aliivibrio_sp._A37_bc81__testmultiplegenomes.RAST.CDS.162, Aliivibrio_sp._A37_bc81__testmultiplegenomes.RAST.CDS.3237, Aliivibrio_sp._A37_bc81__testmultiplegenomes.RAST.CDS.2105, Aliivibrio_sp._A37_bc81__testmultiplegenomes.RAST.CDS.369, Aliivibrio_sp._A37_bc81__testmultiplegenomes.RAST.CDS.3039, Aliivibrio_sp._A37_bc81__testmultiplegenomes.RAST.CDS.1915, Aliivibrio_sp._A37_bc81__testmultiplegenomes.RAST.CDS.3038, Aliivibrio_sp._A37_bc81__testmultiplegenomes.RAST.CDS.2603

Subsystem: NAD metabolism